miBC2022_Adlercreutzia_agrestimuris_DSM109821-draft (thh32/MiMiC2): (R)-cysteate degradation
Organism: an organism or community that the file does not name
7 reactions and 3 genes.

1. L-Aspartate:2-oxoglutarate aminotransferase (rxn00260_c0), EC 2.6.1.1
   2-Oxoglutarate + L-Aspartate <=> L-Glutamate + Oxaloacetate  (cytosol)
   Genes: NODE_1_length_816679_cov_539.332728_268530_267397

2. L-Phenylalanine:2-oxoglutarate aminotransferase (rxn00493_c0), EC 2.6.1.1, 2.6.1.57, 2.6.1.27
   2-Oxoglutarate + L-Phenylalanine <=> L-Glutamate + Phenylpyruvate  (cytosol)
   Genes: NODE_1_length_816679_cov_539.332728_268530_267397 or NODE_2_length_567955_cov_523.335866_413562_414596 or NODE_4_length_266613_cov_517.360375_189009_187780

3. L-Tyrosine:2-oxoglutarate aminotransferase (rxn00527_c0), EC 2.6.1.1
   2-Oxoglutarate + L-Tyrosine <=> L-Glutamate + p-hydroxyphenylpyruvate  (cytosol)
   Genes: NODE_1_length_816679_cov_539.332728_268530_267397 or NODE_2_length_567955_cov_523.335866_413562_414596

4. L-Cysteine:2-oxoglutarate aminotransferase (rxn00647_c0), EC 2.6.1.1
   2-Oxoglutarate + L-Cysteine <=> L-Glutamate + Mercaptopyruvate  (cytosol)
   Genes: NODE_1_length_816679_cov_539.332728_268530_267397

5. L-Cysteate:2-oxoglutarate aminotransferase (rxn01757_c0), EC 2.6.1.1
   2-Oxoglutarate + L-Cysteate <=> L-Glutamate + 3-Sulfopyruvate  (cytosol)
   Genes: NODE_1_length_816679_cov_539.332728_268530_267397

6. 3-Sulfino-L-alanine:2-oxoglutarate aminotransferase (rxn01906_c0), EC 2.6.1.1
   2-Oxoglutarate + 3-Sulfinoalanine <=> L-Glutamate + 3-Sulfinopyruvate  (cytosol)
   Genes: NODE_1_length_816679_cov_539.332728_268530_267397

7. L-erythro-4-Hydroxyglutamate:2-oxoglutarate aminotransferase (rxn15507_c0), EC 2.6.1.1
   2-Oxoglutarate + (2S,4R)-2-amino-4-hydroxypentanedioate <=> L-Glutamate + (2R)-2-hydroxy-4-oxopentanedioate  (cytosol)
   Genes: NODE_1_length_816679_cov_539.332728_268530_267397